# Biosynthesis of amino acids - Acetobacter pasteurianus IFO 3283-07
KEGG pathway apu01230
Organism: Acetobacter pasteurianus IFO 3283-07 (Prokaryotes > Bacteria > Alphaproteobacteria > Acetobacter)
Derived from the reference map by orthology, which does not show that the pathway is active here.
Class: Pathway map

This map presents a modular architecture of the biosynthesis pathways of twenty amino acids, which may be viewed as consisting of the core part and its extensions. The core part is the KEGG module for conversion of three-carbon compounds from glyceraldehyde-3P to pyruvate, together with the pathways around serine and glycine. This KEGG module is the most conserved one in the KEGG MODULE database and is found in almost all the completely sequenced genomes. The extensions are the pathways containing the reaction modules RM001, RM033, RM032, and RM002 for biosynthesis of branched-chain amino acids (left) and basic amino acids (bottom), and the pathways for biosynthesis of histidine and aromatic amino acids (top right). It is interesting to note that the so-called essential amino acids that cannot be synthesized in human and other organisms generally appear in these extensions. Furthermore, the bottom extension of basic amino acids appears to be most divergent containing multiple pathways for lysine biosynthesis and multiple gene sets for arginine biosynthesis.

Valine/isoleucine biosynthesis, pyruvate => valine / 2-oxobutanoate => isoleucine (module M00019, complete in this genome)
1) Pyruvate => (S)-2-Acetolactate. (S)-2-Acetolactate + CO2 <=> 2 Pyruvate (R00226, EC 2.2.1.6). Catalysed by acetolactate synthase I/II/III large subunit: APA07_03810, APA07_19270; acetolactate synthase I/III small subunit: APA07_19260.
2) (S)-2-Acetolactate <=> 3-Hydroxy-3-methyl-2-oxobutanoic acid (R05071, EC 1.1.1.86). Catalysed by ketol-acid reductoisomerase: APA07_19250.
3) 3-Hydroxy-3-methyl-2-oxobutanoic acid => (R)-2,3-Dihydroxy-3-methylbutanoate. (R)-2,3-Dihydroxy-3-methylbutanoate + NADP+ <=> 3-Hydroxy-3-methyl-2-oxobutanoic acid + NADPH + H+ (R04440, EC 1.1.1.86). Catalysed by ketol-acid reductoisomerase: APA07_19250.
  Alternative to steps 2-3: (S)-2-Acetolactate => (R)-2,3-Dihydroxy-3-methylbutanoate. (R)-2,3-Dihydroxy-3-methylbutanoate + NADP+ <=> (S)-2-Acetolactate + NADPH + H+ (R04439, EC 1.1.1.86). Catalysed by ketol-acid reductoisomerase: APA07_19250.
4) (R)-2,3-Dihydroxy-3-methylbutanoate => 3-Methyl-2-oxobutanoic acid. (R)-2,3-Dihydroxy-3-methylbutanoate <=> 3-Methyl-2-oxobutanoic acid + H2O (R04441, EC 4.2.1.9). Catalysed by dihydroxy-acid dehydratase: APA07_24800.
5) 3-Methyl-2-oxobutanoic acid <=> L-Valine. L-Valine + 2-Oxoglutarate <=> 3-Methyl-2-oxobutanoic acid + L-Glutamate (R01214, EC 2.6.1.42). Catalysed by branched-chain amino acid aminotransferase: APA07_19460, APA07_21420.
6) New starting compound: 2-Oxobutanoate => (S)-2-Aceto-2-hydroxybutanoate. Pyruvate + 2-Oxobutanoate <=> (S)-2-Aceto-2-hydroxybutanoate + CO2 (R08648, EC 2.2.1.6). Catalysed by acetolactate synthase I/II/III large subunit: APA07_03810, APA07_19270; acetolactate synthase I/III small subunit: APA07_19260.
7) (S)-2-Aceto-2-hydroxybutanoate <=> (R)-3-Hydroxy-3-methyl-2-oxopentanoate (R05069, EC 1.1.1.86). Catalysed by ketol-acid reductoisomerase: APA07_19250.
8) (R)-3-Hydroxy-3-methyl-2-oxopentanoate => (R)-2,3-Dihydroxy-3-methylpentanoate. (R)-2,3-Dihydroxy-3-methylpentanoate + NADP+ <=> (R)-3-Hydroxy-3-methyl-2-oxopentanoate + NADPH + H+ (R05068, EC 1.1.1.86). Catalysed by ketol-acid reductoisomerase: APA07_19250.
9) (R)-2,3-Dihydroxy-3-methylpentanoate => (S)-3-Methyl-2-oxopentanoic acid. (R)-2,3-Dihydroxy-3-methylpentanoate <=> (S)-3-Methyl-2-oxopentanoic acid + H2O (R05070, EC 4.2.1.9). Catalysed by dihydroxy-acid dehydratase: APA07_24800.
10) (S)-3-Methyl-2-oxopentanoic acid <=> L-Isoleucine. L-Isoleucine + 2-Oxoglutarate <=> (S)-3-Methyl-2-oxopentanoic acid + L-Glutamate (R02199, EC 2.6.1.42). Catalysed by branched-chain amino acid aminotransferase: APA07_19460, APA07_21420.

Lysine biosynthesis, succinyl-DAP pathway, aspartate => lysine (module M00016, complete in this genome)
1) L-Aspartate => 4-Phospho-L-aspartate. ATP + L-Aspartate <=> ADP + 4-Phospho-L-aspartate (R00480, EC 2.7.2.4). Catalysed by aspartate kinase: APA07_11270.
2) 4-Phospho-L-aspartate => L-Aspartate 4-semialdehyde. L-Aspartate 4-semialdehyde + Orthophosphate + NADP+ <=> 4-Phospho-L-aspartate + NADPH + H+ (R02291, EC 1.2.1.11). Catalysed by aspartate-semialdehyde dehydrogenase: APA07_00300.
3) L-Aspartate 4-semialdehyde => (2S,4S)-4-Hydroxy-2,3,4,5-tetrahydrodipicolinate. L-Aspartate 4-semialdehyde + Pyruvate <=> (2S,4S)-4-Hydroxy-2,3,4,5-tetrahydrodipicolinate + H2O (R10147, EC 4.3.3.7). Catalysed by 4-hydroxy-tetrahydrodipicolinate synthase: APA07_11860.
4) (2S,4S)-4-Hydroxy-2,3,4,5-tetrahydrodipicolinate => 2,3,4,5-Tetrahydrodipicolinate. 2,3,4,5-Tetrahydrodipicolinate + NAD+ + H2O <=> (2S,4S)-4-Hydroxy-2,3,4,5-tetrahydrodipicolinate + NADH + H+ (R04198, EC 1.17.1.8). Catalysed by 4-hydroxy-tetrahydrodipicolinate reductase: APA07_02920. Alternatively: 2,3,4,5-Tetrahydrodipicolinate + NADP+ + H2O <=> (2S,4S)-4-Hydroxy-2,3,4,5-tetrahydrodipicolinate + NADPH + H+ (R04199, EC 1.17.1.8). Catalysed by 4-hydroxy-tetrahydrodipicolinate reductase: APA07_02920.
5) 2,3,4,5-Tetrahydrodipicolinate => N-Succinyl-2-L-amino-6-oxoheptanedioate. Succinyl-CoA + 2,3,4,5-Tetrahydrodipicolinate + H2O <=> CoA + N-Succinyl-2-L-amino-6-oxoheptanedioate (R04365, EC 2.3.1.117). Catalysed by 2,3,4,5-tetrahydropyridine-2,6-dicarboxylate N-succinyltransferase: APA07_06690.
6) N-Succinyl-2-L-amino-6-oxoheptanedioate => N-Succinyl-LL-2,6-diaminoheptanedioate. N-Succinyl-LL-2,6-diaminoheptanedioate + 2-Oxoglutarate <=> N-Succinyl-2-L-amino-6-oxoheptanedioate + L-Glutamate (R04475, EC 2.6.1.17). Catalysed by acetylornithine/N-succinyldiaminopimelate aminotransferase: APA07_07300; N-succinyldiaminopimelate aminotransferase: APA07_06290.
7) N-Succinyl-LL-2,6-diaminoheptanedioate => LL-2,6-Diaminoheptanedioate. N-Succinyl-LL-2,6-diaminoheptanedioate + H2O <=> Succinate + LL-2,6-Diaminoheptanedioate (R02734, EC 3.5.1.18). Catalysed by succinyl-diaminopimelate desuccinylase: APA07_06700.
8) LL-2,6-Diaminoheptanedioate <=> meso-2,6-Diaminoheptanedioate (R02735, EC 5.1.1.7). Catalysed by diaminopimelate epimerase: APA07_24660.
9) meso-2,6-Diaminoheptanedioate => L-Lysine. meso-2,6-Diaminoheptanedioate <=> L-Lysine + CO2 (R00451, EC 4.1.1.20). Catalysed by diaminopimelate decarboxylase: APA07_08630.

Histidine biosynthesis, PRPP => histidine (module M00026, complete in this genome)
1) 5-Phospho-alpha-D-ribose 1-diphosphate => 1-(5-Phospho-D-ribosyl)-ATP. 1-(5-Phospho-D-ribosyl)-ATP + Diphosphate <=> ATP + 5-Phospho-alpha-D-ribose 1-diphosphate (R01071, EC 2.4.2.17). Catalysed by ATP phosphoribosyltransferase: APA07_19880; ATP phosphoribosyltransferase regulatory subunit: APA07_03150.
2) 1-(5-Phospho-D-ribosyl)-ATP => Phosphoribosyl-AMP. 1-(5-Phospho-D-ribosyl)-ATP + H2O <=> Phosphoribosyl-AMP + Diphosphate (R04035, EC 3.6.1.31). Catalysed by phosphoribosyl-ATP pyrophosphohydrolase: APA07_26560.
3) Phosphoribosyl-AMP => 5-(5-Phospho-D-ribosylaminoformimino)-1-(5-phosphoribosyl)-imidazole-4-carboxamide. Phosphoribosyl-AMP + H2O <=> 5-(5-Phospho-D-ribosylaminoformimino)-1-(5-phosphoribosyl)-imidazole-4-carboxamide (R04037, EC 3.5.4.19). Catalysed by phosphoribosyl-AMP cyclohydrolase: APA07_17380.
4) 5-(5-Phospho-D-ribosylaminoformimino)-1-(5-phosphoribosyl)-imidazole-4-carboxamide <=> N-(5'-Phospho-D-1'-ribulosylformimino)-5-amino-1-(5''-phospho-D-ribosyl)-4-imidazolecarboxamide (R04640, EC 5.3.1.16). Catalysed by phosphoribosylformimino-5-aminoimidazole carboxamide ribotide isomerase: hisA (APA07_26540).
5) N-(5'-Phospho-D-1'-ribulosylformimino)-5-amino-1-(5''-phospho-D-ribosyl)-4-imidazolecarboxamide => D-erythro-1-(Imidazol-4-yl)glycerol 3-phosphate. N-(5'-Phospho-D-1'-ribulosylformimino)-5-amino-1-(5''-phospho-D-ribosyl)-4-imidazolecarboxamide + L-Glutamine <=> D-erythro-1-(Imidazol-4-yl)glycerol 3-phosphate + 1-(5'-Phosphoribosyl)-5-amino-4-imidazolecarboxamide + L-Glutamate (R04558, EC 4.3.2.10). Catalysed by imidazole glycerol-phosphate synthase subunit HisF: hisF (APA07_26550); imidazole glycerol-phosphate synthase subunit HisH: APA07_26530.
6) D-erythro-1-(Imidazol-4-yl)glycerol 3-phosphate => 3-(Imidazol-4-yl)-2-oxopropyl phosphate. D-erythro-1-(Imidazol-4-yl)glycerol 3-phosphate <=> 3-(Imidazol-4-yl)-2-oxopropyl phosphate + H2O (R03457, EC 4.2.1.19). Catalysed by imidazoleglycerol-phosphate dehydratase: APA07_26520.
7) 3-(Imidazol-4-yl)-2-oxopropyl phosphate => L-Histidinol phosphate. L-Histidinol phosphate + 2-Oxoglutarate <=> 3-(Imidazol-4-yl)-2-oxopropyl phosphate + L-Glutamate (R03243, EC 2.6.1.9). Catalysed by histidinol-phosphate aminotransferase: APA07_23090.
8) L-Histidinol phosphate => L-Histidinol. L-Histidinol phosphate + H2O <=> L-Histidinol + Orthophosphate (R03013, EC 3.1.3.15). Catalysed by histidinol-phosphatase: APA07_11900.
9) L-Histidinol => L-Histidinal. L-Histidinol + NAD+ <=> L-Histidinal + NADH + H+ (R03012, EC 1.1.1.23). Catalysed by histidinol dehydrogenase: APA07_19890.
10) L-Histidinal => L-Histidine. L-Histidinal + H2O + NAD+ <=> L-Histidine + NADH + H+ (R01163, EC 1.1.1.23). Catalysed by histidinol dehydrogenase: APA07_19890.

Shikimate pathway, phosphoenolpyruvate + erythrose-4P => chorismate (module M00022, complete in this genome)
1) Phosphoenolpyruvate + D-Erythrose 4-phosphate => 2-Dehydro-3-deoxy-D-arabino-heptonate 7-phosphate. Phosphoenolpyruvate + D-Erythrose 4-phosphate + H2O <=> 2-Dehydro-3-deoxy-D-arabino-heptonate 7-phosphate + Orthophosphate (R01826, EC 2.5.1.54). Catalysed by 3-deoxy-7-phosphoheptulonate synthase: APA07_19150.
2) 2-Dehydro-3-deoxy-D-arabino-heptonate 7-phosphate => 3-Dehydroquinate. 2-Dehydro-3-deoxy-D-arabino-heptonate 7-phosphate <=> 3-Dehydroquinate + Orthophosphate (R03083, EC 4.2.3.4). Catalysed by shikimate kinase / 3-dehydroquinate synthase: APA07_07870.
3) 3-Dehydroquinate => 3-Dehydroshikimate. 3-Dehydroquinate <=> 3-Dehydroshikimate + H2O (R03084, EC 4.2.1.10). Catalysed by 3-dehydroquinate dehydratase II: APA07_25190.
4) 3-Dehydroshikimate => Shikimate. Shikimate + NADP+ <=> 3-Dehydroshikimate + NADPH + H+ (R02413, EC 1.1.1.25). Catalysed by shikimate dehydrogenase: APA07_08690.
5) Shikimate => Shikimate 3-phosphate. ATP + Shikimate <=> ADP + Shikimate 3-phosphate (R02412, EC 2.7.1.71). Catalysed by shikimate kinase / 3-dehydroquinate synthase: APA07_07870.
6) Shikimate 3-phosphate => 5-O-(1-Carboxyvinyl)-3-phosphoshikimate. Phosphoenolpyruvate + Shikimate 3-phosphate <=> Orthophosphate + 5-O-(1-Carboxyvinyl)-3-phosphoshikimate (R03460, EC 2.5.1.19). Catalysed by 3-phosphoshikimate 1-carboxyvinyltransferase: APA07_00580.
7) 5-O-(1-Carboxyvinyl)-3-phosphoshikimate => Chorismate. 5-O-(1-Carboxyvinyl)-3-phosphoshikimate <=> Chorismate + Orthophosphate (R01714, EC 4.2.3.5). Catalysed by chorismate synthase: APA07_11530.

Tryptophan biosynthesis, chorismate => tryptophan (module M00023, complete in this genome)
1) Chorismate => Anthranilate. Chorismate + Ammonia <=> Anthranilate + Pyruvate + H2O (R00985, EC 4.1.3.27). Catalysed by anthranilate synthase component I: APA07_12230; anthranilate synthase component II: APA07_12220. Alternatively: Chorismate + L-Glutamine <=> Anthranilate + Pyruvate + L-Glutamate (R00986, EC 4.1.3.27). Catalysed by anthranilate synthase component I: APA07_12230; anthranilate synthase component II: APA07_12220.
2) Anthranilate => N-(5-Phospho-D-ribosyl)anthranilate. N-(5-Phospho-D-ribosyl)anthranilate + Diphosphate <=> Anthranilate + 5-Phospho-alpha-D-ribose 1-diphosphate (R01073, EC 2.4.2.18). Catalysed by anthranilate phosphoribosyltransferase: APA07_12210.
3) N-(5-Phospho-D-ribosyl)anthranilate <=> 1-(2-Carboxyphenylamino)-1-deoxy-D-ribulose 5-phosphate (R03509, EC 5.3.1.24). Catalysed by phosphoribosylanthranilate isomerase: APA07_21730.
4) 1-(2-Carboxyphenylamino)-1-deoxy-D-ribulose 5-phosphate => Indoleglycerol phosphate. 1-(2-Carboxyphenylamino)-1-deoxy-D-ribulose 5-phosphate <=> Indoleglycerol phosphate + CO2 + H2O (R03508, EC 4.1.1.48). Catalysed by indole-3-glycerol phosphate synthase: APA07_12200.
5) Indoleglycerol phosphate => L-Tryptophan. L-Serine + Indoleglycerol phosphate <=> L-Tryptophan + D-Glyceraldehyde 3-phosphate + H2O (R02722, EC 4.2.1.20). Catalysed by tryptophan synthase alpha chain: APA07_03120; tryptophan synthase beta chain: APA07_03110.

Ornithine biosynthesis, glutamate => ornithine (module M00028, complete in this genome)
1) L-Glutamate => N-Acetyl-L-glutamate. Acetyl-CoA + L-Glutamate <=> CoA + N-Acetyl-L-glutamate (R00259, EC 2.3.1.1). Catalysed by glutamate N-acetyltransferase / amino-acid N-acetyltransferase: argJ (APA07_26310).
2) N-Acetyl-L-glutamate => N-Acetyl-L-glutamate 5-phosphate. ATP + N-Acetyl-L-glutamate <=> ADP + N-Acetyl-L-glutamate 5-phosphate (R02649, EC 2.7.2.8). Catalysed by acetylglutamate kinase: APA07_06680.
3) N-Acetyl-L-glutamate 5-phosphate => N-Acetyl-L-glutamate 5-semialdehyde. N-Acetyl-L-glutamate 5-semialdehyde + Orthophosphate + NADP+ <=> N-Acetyl-L-glutamate 5-phosphate + NADPH + H+ (R03443, EC 1.2.1.38). Catalysed by N-acetyl-gamma-glutamyl-phosphate reductase: APA07_03310.
4) N-Acetyl-L-glutamate 5-semialdehyde => N-Acetylornithine. N-Acetylornithine + 2-Oxoglutarate <=> N-Acetyl-L-glutamate 5-semialdehyde + L-Glutamate (R02283, EC 2.6.1.11). Catalysed by acetylornithine/N-succinyldiaminopimelate aminotransferase: APA07_07300.
5) N-Acetylornithine => L-Ornithine. N-Acetylornithine + H2O <=> Acetate + L-Ornithine (R00669, EC 3.5.1.16). Catalysed by acetylornithine deacetylase: argE (APA07_41960). Alternatively: N-Acetylornithine + L-Glutamate <=> L-Ornithine + N-Acetyl-L-glutamate (R02282, EC 2.3.1.35). Catalysed by glutamate N-acetyltransferase / amino-acid N-acetyltransferase: argJ.

Glycolysis, core module involving three-carbon compounds (module M00002, complete in this genome)
1) Glycerone phosphate <=> D-Glyceraldehyde 3-phosphate. D-Glyceraldehyde 3-phosphate <=> Glycerone phosphate (R01015, EC 5.3.1.1). Catalysed by triosephosphate isomerase (TIM): APA07_12250.
2) D-Glyceraldehyde 3-phosphate <=> 3-Phospho-D-glyceroyl phosphate. D-Glyceraldehyde 3-phosphate + Orthophosphate + NAD+ <=> 3-Phospho-D-glyceroyl phosphate + NADH + H+ (R01061, EC 1.2.1.12). Catalysed by glyceraldehyde 3-phosphate dehydrogenase (phosphorylating): APA07_00380.
3) 3-Phospho-D-glyceroyl phosphate <=> 3-Phospho-D-glycerate. ATP + 3-Phospho-D-glycerate <=> ADP + 3-Phospho-D-glyceroyl phosphate (R01512, EC 2.7.2.3). Catalysed by phosphoglycerate kinase: APA07_00370.
4) 3-Phospho-D-glycerate <=> 2-Phospho-D-glycerate. 2-Phospho-D-glycerate <=> 3-Phospho-D-glycerate (R01518, EC 5.4.2.12). Catalysed by 2,3-bisphosphoglycerate-independent phosphoglycerate mutase: APA07_09840.
5) 2-Phospho-D-glycerate <=> Phosphoenolpyruvate. 2-Phospho-D-glycerate <=> Phosphoenolpyruvate + H2O (R00658, EC 4.2.1.11). Catalysed by enolase 1/2/3: APA07_10980.
6) Phosphoenolpyruvate => Pyruvate. ATP + Pyruvate <=> ADP + Phosphoenolpyruvate (R00200, EC 2.7.1.40). Catalysed by pyruvate kinase: APA07_06160.

Threonine biosynthesis, aspartate => homoserine => threonine (module M00018, complete in this genome)
1) L-Aspartate => 4-Phospho-L-aspartate. Reaction R00480 (APA07_11270), as in step 1 of module M00016.
2) 4-Phospho-L-aspartate => L-Aspartate 4-semialdehyde. Reaction R02291 (APA07_00300), as in step 2 of module M00016.
3) L-Aspartate 4-semialdehyde => L-Homoserine. L-Homoserine + NAD+ <=> L-Aspartate 4-semialdehyde + NADH + H+ (R01773, EC 1.1.1.3). Catalysed by homoserine dehydrogenase: APA07_21340. Alternatively: L-Homoserine + NADP+ <=> L-Aspartate 4-semialdehyde + NADPH + H+ (R01775, EC 1.1.1.3). Catalysed by homoserine dehydrogenase: APA07_21340.
4) L-Homoserine => O-Phospho-L-homoserine. ATP + L-Homoserine <=> ADP + O-Phospho-L-homoserine (R01771, EC 2.7.1.39). Catalysed by homoserine kinase type II: APA07_19760.
5) O-Phospho-L-homoserine => L-Threonine. O-Phospho-L-homoserine + H2O <=> L-Threonine + Orthophosphate (R01466, EC 4.2.3.1). Catalysed by threonine synthase: APA07_16770.

Pentose phosphate pathway, non-oxidative phase, fructose-6P => ribose-5P (module M00007, complete in this genome)
1) D-Fructose 6-phosphate + D-Glyceraldehyde 3-phosphate <=> D-Erythrose 4-phosphate + D-Xylulose 5-phosphate (R01067, EC 2.2.1.1). Catalysed by transketolase: APA07_00390, APA07_23110.
2) D-Erythrose 4-phosphate + D-Fructose 6-phosphate <=> Sedoheptulose 7-phosphate + D-Glyceraldehyde 3-phosphate. Sedoheptulose 7-phosphate + D-Glyceraldehyde 3-phosphate <=> D-Erythrose 4-phosphate + D-Fructose 6-phosphate (R08575, EC 2.2.1.2). Catalysed by transaldolase / glucose-6-phosphate isomerase: APA07_23120.
3) Sedoheptulose 7-phosphate + D-Glyceraldehyde 3-phosphate <=> D-Ribose 5-phosphate + D-Xylulose 5-phosphate (R01641, EC 2.2.1.1). Catalysed by transketolase: APA07_00390, APA07_23110.
4) D-Xylulose 5-phosphate <=> D-Ribulose 5-phosphate. D-Ribulose 5-phosphate <=> D-Xylulose 5-phosphate (R01529, EC 5.1.3.1). Catalysed by ribulose-phosphate 3-epimerase: APA07_08750.
5) D-Ribulose 5-phosphate <=> D-Ribose 5-phosphate. D-Ribose 5-phosphate <=> D-Ribulose 5-phosphate (R01056, EC 5.3.1.6). Catalysed by ribose 5-phosphate isomerase A: APA07_23160.

Citrate cycle, first carbon oxidation, oxaloacetate => 2-oxoglutarate (module M00010, complete in this genome)
1) Oxaloacetate + Acetyl-CoA => Citrate. Citrate + CoA <=> Acetyl-CoA + H2O + Oxaloacetate (R00351, EC 2.3.3.1, 2.3.3.5). Catalysed by citrate synthase: APA07_10670; 2-methylcitrate synthase: APA07_03600.
2) Citrate => Isocitrate. Citrate <=> cis-Aconitate + H2O (R01325, EC 4.2.1.3). Catalysed by aconitate hydratase: APA07_25120. Then: Isocitrate <=> cis-Aconitate + H2O (R01900, EC 4.2.1.3). Catalysed by aconitate hydratase: APA07_25120. Alternatively: Citrate <=> Isocitrate (R01324, EC 4.2.1.3). Catalysed by aconitate hydratase: APA07_25120.
3) Isocitrate => 2-Oxoglutarate. Isocitrate + NADP+ <=> Oxalosuccinate + NADPH + H+ (R01899, EC 1.1.1.42). Catalysed by isocitrate dehydrogenase: APA07_06250. Then: Oxalosuccinate <=> 2-Oxoglutarate + CO2 (R00268, EC 1.1.1.42). Catalysed by isocitrate dehydrogenase: APA07_06250. Alternatively: Isocitrate + NADP+ <=> 2-Oxoglutarate + CO2 + NADPH + H+ (R00267, EC 1.1.1.42). Catalysed by isocitrate dehydrogenase: APA07_06250. Alternatively: Isocitrate + NAD+ <=> 2-Oxoglutarate + CO2 + NADH + H+ (R00709, EC 1.1.1.41). Catalysed by isocitrate dehydrogenase (NAD+): APA07_10420.

Serine biosynthesis, glycerate-3P => serine (module M00020, complete in this genome)
1) 3-Phospho-D-glycerate <=> 3-Phosphonooxypyruvate. 3-Phospho-D-glycerate + NAD+ <=> 3-Phosphonooxypyruvate + NADH + H+ (R01513, EC 1.1.1.95). Catalysed by D-3-phosphoglycerate dehydrogenase / 2-oxoglutarate reductase: APA07_11910.
2) 3-Phosphonooxypyruvate <=> O-Phospho-L-serine. O-Phospho-L-serine + 2-Oxoglutarate <=> 3-Phosphonooxypyruvate + L-Glutamate (R04173, EC 2.6.1.52). Catalysed by phosphoserine aminotransferase: APA07_00230.
3) O-Phospho-L-serine => L-Serine. O-Phospho-L-serine + H2O <=> L-Serine + Orthophosphate (R00582, EC 3.1.3.3). Catalysed by phosphoserine phosphatase: APA07_19290.

Proline biosynthesis, glutamate => proline (module M00015, complete in this genome)
1) L-Glutamate => L-Glutamyl 5-phosphate. ATP + L-Glutamate <=> ADP + L-Glutamyl 5-phosphate (R00239, EC 2.7.2.11). Catalysed by glutamate 5-kinase: APA07_18840.
2) L-Glutamyl 5-phosphate => L-Glutamate 5-semialdehyde. L-Glutamate 5-semialdehyde + Orthophosphate + NADP+ <=> L-Glutamyl 5-phosphate + NADPH + H+ (R03313, EC 1.2.1.41). Catalysed by glutamate-5-semialdehyde dehydrogenase: APA07_03740.
3) L-Glutamate 5-semialdehyde => (S)-1-Pyrroline-5-carboxylate. L-Glutamate 5-semialdehyde <=> (S)-1-Pyrroline-5-carboxylate + H2O (R03314). Non-enzymatic.
4) (S)-1-Pyrroline-5-carboxylate => L-Proline. L-Proline + NADP+ <=> (S)-1-Pyrroline-5-carboxylate + NADPH + H+ (R01251, EC 1.5.1.2). Catalysed by pyrroline-5-carboxylate reductase: APA07_26410.

Arginine biosynthesis, ornithine => arginine (module M00844, complete in this genome)
1) Carbamoyl phosphate + L-Ornithine => L-Citrulline. Carbamoyl phosphate + L-Ornithine <=> Orthophosphate + L-Citrulline (R01398, EC 2.1.3.3). Catalysed by ornithine carbamoyltransferase: APA07_07290.
2) L-Citrulline + L-Aspartate => N-(L-Arginino)succinate. ATP + L-Citrulline + L-Aspartate <=> AMP + Diphosphate + N-(L-Arginino)succinate (R01954, EC 6.3.4.5). Catalysed by argininosuccinate synthase: APA07_14980.
3) N-(L-Arginino)succinate => L-Arginine + Fumarate. N-(L-Arginino)succinate <=> Fumarate + L-Arginine (R01086, EC 4.3.2.1). Catalysed by argininosuccinate lyase: APA07_08650.

Cysteine biosynthesis, serine => cysteine (module M00021, complete in this genome)
1) L-Serine => O-Acetyl-L-serine. L-Serine + Acetyl-CoA <=> O-Acetyl-L-serine + CoA (R00586, EC 2.3.1.30). Catalysed by serine O-acetyltransferase: APA07_17720.
2) O-Acetyl-L-serine + Hydrogen sulfide => L-Cysteine. O-Acetyl-L-serine + Hydrogen sulfide <=> L-Cysteine + Acetate (R00897, EC 2.5.1.47). Catalysed by cysteine synthase: APA07_07480, APA07_22700.

Methionine biosynthesis, aspartate => homoserine => methionine (module M00017, partly present)
1) L-Aspartate => 4-Phospho-L-aspartate. Reaction R00480 (APA07_11270), as in step 1 of module M00016.
2) 4-Phospho-L-aspartate => L-Aspartate 4-semialdehyde. Reaction R02291 (APA07_00300), as in step 2 of module M00016.
3) L-Aspartate 4-semialdehyde => L-Homoserine. Reaction R01773 (APA07_21340), as in step 3 of module M00018. Alternatively: Reaction R01775 (APA07_21340), as in step 3 of module M00018.
4) L-Homoserine => O-Succinyl-L-homoserine. Succinyl-CoA + L-Homoserine <=> CoA + O-Succinyl-L-homoserine (R01777, EC 2.3.1.46). Catalysed by homoserine O-acetyltransferase/O-succinyltransferase: APA07_06370.
5) O-Succinyl-L-homoserine => L-Cystathionine. Reaction R03260. No gene is listed for this step.
6) From the product of step 3: L-Homoserine => O-Phospho-L-homoserine. Reaction R01771 (APA07_19760), as in step 4 of module M00018.
7) O-Phospho-L-homoserine => L-Cystathionine. Reaction R13363. No gene is listed for this step.
8) L-Cystathionine => L-Homocysteine. L-Cystathionine + H2O <=> L-Homocysteine + Ammonia + Pyruvate (R01286, EC 4.4.1.13). Catalysed by cysteine-S-conjugate beta-lyase: APA07_11930.
9) L-Homocysteine => L-Methionine. 5-Methyltetrahydrofolate + L-Homocysteine <=> Tetrahydrofolate + L-Methionine (R00946, EC 2.1.1.13). Catalysed by 5-methyltetrahydrofolate--homocysteine methyltransferase: APA07_24490. Alternatively: 5-Methyltetrahydropteroyltri-L-glutamate + L-Homocysteine <=> Tetrahydropteroyltri-L-glutamate + L-Methionine (R04405, EC 2.1.1.14). Catalysed by 5-methyltetrahydropteroyltriglutamate--homocysteine methyltransferase: APA07_42270.

Phenylalanine biosynthesis, chorismate => phenylpyruvate => phenylalanine (module M00024, partly present)
1) Chorismate <=> Prephenate (R01715, EC 5.4.99.5). Catalysed by chorismate mutase: APA07_10690.
2) Prephenate => Phenylpyruvate. Prephenate <=> Phenylpyruvate + H2O + CO2 (R01373, EC 4.2.1.51). Catalysed by prephenate dehydratase: APA07_11870.
3) Phenylpyruvate => L-Phenylalanine. L-Phenylalanine + 2-Oxoglutarate <=> Phenylpyruvate + L-Glutamate (R00694, EC 2.6.1.1, 2.6.1.9). Catalysed by aspartate aminotransferase: APA07_19530, APA07_19540, APA07_20750; histidinol-phosphate aminotransferase: APA07_23090.

Isoleucine biosynthesis, pyruvate => 2-oxobutanoate (module M00535, partly present)
1) Pyruvate => (R)-2-Methylmalate. Reaction R07399. No gene is listed for this step.
2) (R)-2-Methylmalate => 2-Methylmaleate. (R)-2-Methylmalate <=> 2-Methylmaleate + H2O (R03896, EC 4.2.1.35). Catalysed by 3-isopropylmalate/(R)-2-methylmalate dehydratase large subunit: APA07_17130; 3-isopropylmalate/(R)-2-methylmalate dehydratase small subunit: APA07_17120.
3) 2-Methylmaleate => D-erythro-3-Methylmalate. 2-Methylmaleate + H2O <=> D-erythro-3-Methylmalate (R03898, EC 4.2.1.35). Catalysed by 3-isopropylmalate/(R)-2-methylmalate dehydratase large subunit: APA07_17130; 3-isopropylmalate/(R)-2-methylmalate dehydratase small subunit: APA07_17120.
4) D-erythro-3-Methylmalate => 2-Oxobutanoate. 2-Oxobutanoate + CO2 + NADH + H+ <=> D-erythro-3-Methylmalate + NAD+ (R00994, EC 1.1.1.85). Catalysed by 3-isopropylmalate dehydrogenase: APA07_17110.

Further reactions
  N-Acetyl-L-citrulline => L-Citrulline. N-Acetyl-L-citrulline + H2O <=> Acetate + L-Citrulline (R09107, EC 3.5.1.16). Catalysed by acetylornithine deacetylase: argE.
  L-Threonine => 2-Oxobutanoate. L-Threonine <=> 2-Oxobutanoate + Ammonia (R00996, EC 4.3.1.19). Catalysed by threonine dehydratase: APA07_09850.
  L-Methionine => S-Adenosyl-L-methionine. Orthophosphate + Diphosphate + S-Adenosyl-L-methionine <=> ATP + L-Methionine + H2O (R00177, EC 2.5.1.6). Catalysed by S-adenosylmethionine synthetase: APA07_02930.
  S-Adenosyl-L-homocysteine => S-Ribosyl-L-homocysteine. S-Adenosyl-L-homocysteine + H2O <=> S-Ribosyl-L-homocysteine + Adenine (R00194, EC 3.2.2.9). Catalysed by adenosylhomocysteine nucleosidase: APA07_01940.
  D-Fructose 1,6-bisphosphate <=> D-Glyceraldehyde 3-phosphate. D-Fructose 1,6-bisphosphate <=> Glycerone phosphate + D-Glyceraldehyde 3-phosphate (R01068, EC 4.1.2.13). Catalysed by fructose-bisphosphate aldolase, class I: APA07_02600.
  Prephenate => 3-(4-Hydroxyphenyl)pyruvate. Prephenate + NAD+ <=> 3-(4-Hydroxyphenyl)pyruvate + CO2 + NADH + H+ (R01728, EC 1.3.1.12). Catalysed by cyclohexadieny/prephenate dehydrogenase: APA07_02020.
  3-(4-Hydroxyphenyl)pyruvate => L-Tyrosine. L-Tyrosine + 2-Oxoglutarate <=> 3-(4-Hydroxyphenyl)pyruvate + L-Glutamate (R00734, EC 2.6.1.1, 2.6.1.9). Catalysed by aspartate aminotransferase: APA07_19530, APA07_19540, APA07_20750; histidinol-phosphate aminotransferase: APA07_23090.
  L-Arogenate => L-Tyrosine. L-Arogenate + NAD+ <=> L-Tyrosine + CO2 + NADH + H+ (R00732, EC 1.3.1.43). Catalysed by cyclohexadieny/prephenate dehydrogenase: APA07_02020.
  L-Arogenate => L-Phenylalanine. L-Arogenate <=> L-Phenylalanine + H2O + CO2 (R00691, EC 4.2.1.51). Catalysed by prephenate dehydratase: APA07_11870.
  D-Ribose 5-phosphate => 5-Phospho-alpha-D-ribose 1-diphosphate. ATP + D-Ribose 5-phosphate <=> AMP + 5-Phospho-alpha-D-ribose 1-diphosphate (R01049, EC 2.7.6.1). Catalysed by ribose-phosphate pyrophosphokinase: APA07_04120.
  3-Methyl-2-oxobutanoic acid => alpha-Isopropylmalate. alpha-Isopropylmalate + CoA <=> Acetyl-CoA + 3-Methyl-2-oxobutanoic acid + H2O (R01213, EC 2.3.3.13). Catalysed by 2-isopropylmalate synthase: APA07_00770.
  alpha-Isopropylmalate => (2R,3S)-3-Isopropylmalate. (2R,3S)-3-Isopropylmalate <=> alpha-Isopropylmalate (R10170, EC 4.2.1.33). Catalysed by 3-isopropylmalate/(R)-2-methylmalate dehydratase large subunit: APA07_17130; 3-isopropylmalate/(R)-2-methylmalate dehydratase small subunit: APA07_17120.
  (2R,3S)-3-Isopropylmalate => 4-Methyl-2-oxopentanoate. (2R,3S)-3-Isopropylmalate + NAD+ <=> 4-Methyl-2-oxopentanoate + CO2 + NADH + H+ (R10052, EC 1.1.1.85). Catalysed by 3-isopropylmalate dehydrogenase: APA07_17110.
  L-Aspartate <=> Oxaloacetate. L-Aspartate + 2-Oxoglutarate <=> Oxaloacetate + L-Glutamate (R00355, EC 2.6.1.1). Catalysed by aspartate aminotransferase: APA07_19530, APA07_19540, APA07_20750.
  L-Aspartate => L-Alanine. L-Aspartate <=> L-Alanine + CO2 (R00397, EC 4.1.1.12). Catalysed by aspartate 4-decarboxylase: APA07_04430, APA07_15490.
  L-Aspartate => L-Asparagine. ATP + L-Aspartate + L-Glutamine + H2O <=> AMP + Diphosphate + L-Asparagine + L-Glutamate (R00578, EC 6.3.5.4). Catalysed by asparagine synthase (glutamine-hydrolysing): APA07_17360.
  L-Glutamate => L-Glutamine. ATP + L-Glutamate + Ammonia <=> ADP + Orthophosphate + L-Glutamine (R00253, EC 6.3.1.2). Catalysed by glutamine synthetase: APA07_06310.
  L-Glutamine => L-Glutamate. 2 L-Glutamate + NADP+ <=> L-Glutamine + 2-Oxoglutarate + NADPH + H+ (R00114, EC 1.4.1.13). Catalysed by glutamate synthase (NADPH) large chain: APA07_19810; glutamate synthase (NADPH) small chain: APA07_19820.
  L-Threonine <=> Glycine. L-Threonine <=> Glycine + Acetaldehyde (R00751, EC 4.1.2.48). Catalysed by threonine aldolase: APA07_03700.
  Glycine <=> L-Serine. 5,10-Methylenetetrahydrofolate + Glycine + H2O <=> Tetrahydrofolate + L-Serine (R00945, EC 2.1.2.1). Catalysed by glycine hydroxymethyltransferase: APA07_19360.
  L-Serine => Pyruvate. L-Serine <=> Pyruvate + Ammonia (R00220, EC 4.3.1.19). Catalysed by threonine dehydratase: APA07_09850.
  (S)-1-Pyrroline-5-carboxylate => L-Proline. L-Proline + NAD+ <=> (S)-1-Pyrroline-5-carboxylate + NADH + H+ (R01248, EC 1.5.1.2). Catalysed by pyrroline-5-carboxylate reductase: APA07_26410.
  O-Phospho-L-serine => L-Cysteine. O-Phospho-L-serine + Hydrogen sulfide <=> L-Cysteine + Orthophosphate (R07274, EC 2.5.1.47). Catalysed by cysteine synthase: APA07_07480, APA07_22700.
  L-Histidinol => L-Histidine. L-Histidinol + 2 NAD+ + H2O <=> L-Histidine + 2 NADH + 2 H+ (R01158, EC 1.1.1.23). Catalysed by histidinol dehydrogenase: APA07_19890.
  L-Leucine <=> 4-Methyl-2-oxopentanoate. L-Leucine + 2-Oxoglutarate <=> 4-Methyl-2-oxopentanoate + L-Glutamate (R01090, EC 2.6.1.42). Catalysed by branched-chain amino acid aminotransferase: APA07_19460, APA07_21420.

Modules complete in this genome
  Valine/isoleucine biosynthesis, pyruvate => valine / 2-oxobutanoate => isoleucine (M00019)
  Serine biosynthesis, glycerate-3P => serine (M00020)
  Cysteine biosynthesis, serine => cysteine (M00021)
  Shikimate pathway, phosphoenolpyruvate + erythrose-4P => chorismate (M00022)
  Tryptophan biosynthesis, chorismate => tryptophan (M00023)
  Histidine biosynthesis, PRPP => histidine (M00026)
  Ornithine biosynthesis, glutamate => ornithine (M00028)
  Citrate cycle, first carbon oxidation, oxaloacetate => 2-oxoglutarate (M00010)
  Glycolysis, core module involving three-carbon compounds (M00002)
  PRPP biosynthesis, ribose-5P => PRPP (M00005)
  Pentose phosphate pathway, non-oxidative phase, fructose-6P => ribose-5P (M00007)
  Proline biosynthesis, glutamate => proline (M00015)
  Lysine biosynthesis, succinyl-DAP pathway, aspartate => lysine (M00016)
  Threonine biosynthesis, aspartate => homoserine => threonine (M00018)
  Isoleucine biosynthesis, threonine => 2-oxobutanoate => isoleucine (M00570)
  Leucine biosynthesis, 2-oxoisovalerate => 2-oxoisocaproate (M00432)
  Arginine biosynthesis, ornithine => arginine (M00844)
